Path2Models BMID000000140911: Cyanoamino acid metabolism
Organism: Haloarcula hispanica (strain ATCC 33960 / DSM 4426 / JCM 8911 / NBRC 102182 / NCIMB 2187 / VKM B-1755)
9 reactions and 15 genes.
The model assigns no subsystems; reactions are grouped by the KEGG pathway of their KEGG reaction, so a group may be only a fragment of its pathway. Arrows are two-way because the pipeline did not curate directions.

1. 5,10-Methylenetetrahydrofolate:glycine hydroxymethyltransferase (MNXR2619_i), EC 2.1.2.1
   (6R)-5,10-methylenetetrahydrofolate + H2O + glycine <-> L-serine + (6S)-5,6,7,8-tetrahydrofolate  (intracellular)
   Genes: glyA [HAH_1625] or gcvT [HAH_2072] or ygfZ [HAH_2979] or HAH_RS18290 [HAH_5201] or MetaCyc_GIY3_1622_MONOMER

2. RXN-5341.c (MNXR22682_i), EC 3.2.1.21
   H2O + linamarin <-> beta-D-glucose + 2-hydroxy-2-methylpropanenitrile  (intracellular)
   Genes: HAH_RS04490 [HAH_0924] or HAH_RS08350 [HAH_1720] or MetaCyc_GIY3_923_MONOMER or MetaCyc_GIY3_1716_MONOMER

3. RXN-9674.c (MNXR23958_i), EC 3.2.1.21
   beta-D-glucose + (2R)-2-hydroxy-2-methylbutanenitrile <-> lotaustralin + H2O  (intracellular)
   Genes: HAH_RS04490 [HAH_0924] or HAH_RS08350 [HAH_1720] or MetaCyc_GIY3_923_MONOMER or MetaCyc_GIY3_1716_MONOMER

4. RXN-9588.c (MNXR12066_i), EC 3.2.1.-, 3.2.1.21
   H2O + dhurrin <-> beta-D-glucose + (S)-4-hydroxymandelonitrile  (intracellular)
   Genes: HAH_RS04490 [HAH_0924] or HAH_RS08350 [HAH_1720]

5. amygdalin beta-glucosidase (MNXR8496_i), EC 3.2.1.117, 3.2.1.21
   H2O + (R)-amygdalin <-> (R)-prunasin + D-glucopyranose  (intracellular)
   Genes: HAH_RS04490 [HAH_0924] or HAH_RS08350 [HAH_1720]

6. (R)-Prunasin beta-D-glucohydrolase (MNXR8497_i), EC 3.2.1.118, 3.2.1.21
   H2O + (R)-prunasin <-> mandelonitrile + D-glucopyranose  (intracellular)
   Genes: HAH_RS04490 [HAH_0924] or HAH_RS08350 [HAH_1720]

7. Formamide amidohydrolase (MNXR2273_i), EC 3.5.1.49
   formamide + H2O <-> NH4(+) + formate  (intracellular)
   Genes: MetaCyc_GIY3_3519_MONOMER

8. L-aspartate:ammonia ligase (AMP-forming) (MNXR844_i), EC 6.3.1.1, 6.3.5.4
   H(+) + diphosphate(3-) + AMP + L-asparagine zwitterion <-> NH4(+) + ATP + L-aspartate(1-)  (intracellular)
   Genes: HAH_RS09435 [HAH_1949] or asnB [HAH_5347] or MetaCyc_GIY3_1945_MONOMER or MetaCyc_GIY3_3909_MONOMER

9. L-Asparagine amidohydrolase (MNXR842_i), EC 3.5.1.1, 3.5.1.38, 3.5.5.4
   NH4(+) + L-aspartate(1-) <-> L-asparagine zwitterion + H2O  (intracellular)
   Genes: HAH_RS09435 [HAH_1949] or asnB [HAH_5347] or MetaCyc_GIY3_647_MONOMER